Methionine Metabolism in an organism or community that the file does not name
Subsystem of model_1 (rafaefarrukh/BSc_Thesis), a genome-scale metabolic model of an organism or community that the file does not name. It holds 27 reactions and 28 genes.
The model file names no subsystems; reactions are grouped by the subsystem or pathway that their identifiers have in BiGG, VMH, KEGG or MetaCyc, so a group may be only a fragment of its pathway.

1. 1 2 dihydroxy 3 keto 5 methylthiopentene dioxygenase  2 keto 4 methylthiobutyrate (DKMD2K)
   1 2 dihydroxy 3 keto 5 methylthiopentene + O2 → 2-keto-4-methylthiobutyrate + Formate  (cytosol)
   Genes: BHNFPM_01811
   MetaNetX MNXR97494

2. Homoserine O trans acetylase (HSERTA), EC 2.3.1.31
   Acetyl-CoA + L-Homoserine → O Acetyl L homoserine + Coenzyme A  (cytosol)
   Genes: BHNFPM_03780 or BHNFPM_03781
   Rhea 13701, 13702; KEGG R01776; MetaNetX MNXR100736

3. O acetylhomoserine  thiol  lyase (AHSERL2), EC 2.5.1.49
   O Acetyl L homoserine + Hydrogen sulfide → Acetate + H+ + L-Homocysteine  (cytosol)
   Genes: BHNFPM_03781 or BHNFPM_03782
   Rhea 27822, 27823; KEGG R01287; MetaNetX MNXR95631

4. Metb1 (rev) (METB1), EC 2.5.1.48
   O Acetyl L homoserine + L-Cysteine ⇌ Acetate + L-Cystathionine + H+  (cytosol)
   Genes: BHNFPM_03782
   Rhea 30931, 30932; KEGG R03217; MetaNetX MNXR95637

5. Cystathionine g lyase (CYSTGL), EC 4.4.1.1
   L-Cystathionine + H2O → 2-Oxobutanoate + L-Cysteine + Ammonium  (cytosol)
   Genes: BHNFPM_03027 or BHNFPM_03782
   Rhea 14005, 14006; KEGG R01001; MetaNetX MNXR97012

6. O-succinylhomoserine lyase (L-cysteine) (SHSL1), EC 2.5.1.48
   L-Cysteine + O-Succinyl-L-homoserine → L-Cystathionine + H+ + Succinate  (cytosol)
   Genes: BHNFPM_02188 or BHNFPM_03781 or BHNFPM_03782
   Rhea 20397, 20398; KEGG R03260; MetaNetX MNXR104380

7. Cystathionine b-lyase (CYSTL), EC 4.4.1.8
   L-Cystathionine + H2O → L-Homocysteine + Ammonium + Pyruvate  (cytosol)
   Genes: BHNFPM_02189 or BHNFPM_03439 or BHNFPM_03782 or BHNFPM_04242
   Rhea 13965, 13966; KEGG R01286; MetaNetX MNXR96469

8. Adenosylhomocysteinase (AHCi), EC 3.3.1.1
   S-Adenosyl-L-homocysteine + H2O ⇌ Adenosine + L-Homocysteine  (cytosol)
   Genes: BHNFPM_00829
   Rhea 21708, 21709; KEGG R00192; MetaNetX MNXR95492

9. Cystathionine beta synthase (CYSTS), EC 4.2.1.22
   L-Homocysteine + L-Serine → L-Cystathionine + H2O  (cytosol)
   Genes: BHNFPM_02744 or BHNFPM_03028
   Rhea 10112, 10113; KEGG R01290; MetaNetX MNXR97019

10. Homocysteine S-methyltransferase (HCYSMT), EC 2.1.1.10
   S-Adenosyl-L-methionine + L-Homocysteine → S-Adenosyl-L-homocysteine + H+ + L-Methionine  (cytosol)
   Genes: BHNFPM_01330 or BHNFPM_01933
   Rhea 21820, 21821; KEGG R00650; MetaNetX MNXR100577

11. S-adenosylhomocysteine nucleosidase (AHCYSNS), EC 3.2.2.9
   S-Adenosyl-L-homocysteine + H2O → Adenine + S-Ribosyl-L-homocysteine  (cytosol)
   Genes: BHNFPM_00829 or BHNFPM_03029
   Rhea 17805, 17806; KEGG R00194; MetaNetX MNXR95625

12. S-ribosylhomocysteine cleavage enzyme (RHCCE), EC 4.4.1.21
   S-Ribosyl-L-homocysteine → 4,5-dihydroxy-2,3-pentanedione + L-Homocysteine  (cytosol)
   Genes: BHNFPM_03345
   Rhea 17753, 17754; KEGG R01291; MetaNetX MNXR104026

13. 4,5-dihydroxy-2,3-pentanedione cyclization (spontaneous) (DHPTDCs2)
   4,5-dihydroxy-2,3-pentanedione → (2R,4S)-2-methyl-2,4-dihydroxydihydrofuran-3-one  (cytosol)
   Genes: none (spontaneous)
   Rhea 35155, 35156; MetaNetX MNXR97442

14. (2R,4S)-2-methyl-2,3,3,4-tetrahydroxytetrahydrofuran synthesis (spontaneous) (MTHTHFSs)
   H2O + (2R,4S)-2-methyl-2,4-dihydroxydihydrofuran-3-one → (2R,4S)-2-methyl-2,3,3,4-tetrahydroxytetrahydrofuran  (cytosol)
   Genes: none (spontaneous)
   Rhea 35159, 35160; MetaNetX MNXR101756

15. Homocysteine Methyltransferase (HCYSMT2), EC 2.1.1.10
   L-Homocysteine + S-Methyl-L-methionine → H+ + 2 L-Methionine  (cytosol)
   Genes: BHNFPM_01330
   Rhea 26337, 26338; KEGG R11063; MetaNetX MNXR100578

16. Methionine adenosyltransferase (METAT), EC 2.5.1.6
   ATP + H2O + L-Methionine → S-Adenosyl-L-methionine + Phosphate + Diphosphate  (cytosol)
   Genes: BHNFPM_03322
   Rhea 21080, 21081; KEGG R00177; MetaNetX MNXR101407

17. Cytosine 5 methyltransferase (CYTOM), EC 2.1.1.37
   S-Adenosyl-L-methionine + Cytosine ⇌ 5-Methylcytosine + S-Adenosyl-L-homocysteine + H+  (cytosol)
   Genes: BHNFPM_00956
   MetaNetX MNXR97062

18. Methionine g lyase (METGL), EC 4.4.1.11
   H2O + L-Methionine → 2-Oxobutanoate + Methanethiol + Ammonium  (cytosol)
   Genes: BHNFPM_03254 or BHNFPM_03782
   Rhea 23800, 23801; KEGG R00654; MetaNetX MNXR101474

19. Methionine oxidation (spontaneous) (METOX1s)
   Hydrogen peroxide + L-Methionine → H2O + L-Methionine Sulfoxide  (cytosol)
   Genes: none (spontaneous)
   MetaNetX MNXR101479

20. L-methionine-S-oxide reductase (METSOXR1), EC 1.8.4.13, 1.8.4.14
   L-Methionine Sulfoxide + Reduced thioredoxin → H2O + L-Methionine + Oxidized thioredoxin  (cytosol)
   Genes: BHNFPM_02478 or BHNFPM_02613 or BHNFPM_03253 or BHNFPM_03281 or BHNFPM_03506 or BHNFPM_03532 or (BHNFPM_03253 and BHNFPM_03281)
   KEGG R02025; MetaNetX MNXR101484

21. Methionine oxidation 2 (spontaneous) (METOX2s)
   Hydrogen peroxide + L-Methionine → H2O + L-methionine-R-sulfoxide  (cytosol)
   Genes: none (spontaneous)
   MetaNetX MNXR138590

22. L-methionine-R-sulfoxide reductase (METSOXR2), EC 1.8.4.14
   L-methionine-R-sulfoxide + Reduced thioredoxin → H2O + L-Methionine + Oxidized thioredoxin  (cytosol)
   Genes: BHNFPM_02613 or BHNFPM_03253 or BHNFPM_03281 or BHNFPM_03506 or BHNFPM_03532 or (BHNFPM_03253 and BHNFPM_03281) or (BHNFPM_03253 and BHNFPM_03506) or (BHNFPM_03253 and BHNFPM_03532)
   KEGG R07608; MetaNetX MNXR138594

23. Methionine synthase (METS), EC 2.1.1.13
   5-Methyltetrahydrofolate + L-Homocysteine → H+ + L-Methionine + 5,6,7,8-Tetrahydrofolate  (cytosol)
   Genes: BHNFPM_00617 or BHNFPM_01421 or BHNFPM_02191
   Rhea 11172, 11173; KEGG R00946; MetaNetX MNXR101481

24. 5 methyltetrahydropteroyltriglutamate homocysteine S methyltransferase (MHPGLUT), EC 2.1.1.14
   L-Homocysteine + 5 Methyltetrahydropteroyltri L glutamate C25H36N8O12 → Tetrahydropteroyltri L glutamate C24H34N8O12 + L-Methionine  (cytosol)
   Genes: BHNFPM_01421
   Rhea 21196, 21197; KEGG R04405; MetaNetX MNXR101555

25. O succinylhomoserine lyase  H2S (SHSL2), EC 2.5.1.-, 2.5.1.48
   Hydrogen sulfide + O-Succinyl-L-homoserine ⇌ H+ + L-Homocysteine + Succinate  (cytosol)
   Genes: BHNFPM_02188
   Rhea 27826, 27827; KEGG R01288; MetaNetX MNXR104382

26. O-succinylhomoserine lyase (H2S) (SHSL2r), EC 2.5.1.-, 2.5.1.48
   Hydrogen sulfide + O-Succinyl-L-homoserine ⇌ H+ + L-Homocysteine + Succinate  (cytosol)
   Genes: BHNFPM_03781 or BHNFPM_03782
   Rhea 27826, 27827; KEGG R01288; MetaNetX MNXR104382

27. O succinylhomoserine lyase  elimination   reversible (SHSL4r), EC 2.5.1.48, 4.2.99.9
   H2O + O-Succinyl-L-homoserine → 2-Oxobutanoate + H+ + Ammonium + Succinate  (cytosol)
   Genes: BHNFPM_02188 or BHNFPM_03782
   KEGG R00999; MetaNetX MNXR104384